NAD Biosynthesis in an organism or community that the file does not name
Subsystem of iYLI647 (erik40021/Modeling_iGEM), a genome-scale metabolic model of an organism or community that the file does not name. It holds 19 reactions.

1. NAD kinase, EC 2.7.1.23
   ATP + Nicotinamide adenine dinucleotide → H + Nicotinamide adenine dinucleotide phosphate + ADP  (cytoplasm)

2. NAD kinase mitochondrial, EC 2.7.1.23
   Nicotinamide adenine dinucleotide + ATP → H + ADP + Nicotinamide adenine dinucleotide phosphate  (mitochondrion)

3. NAD nucleosidase, EC 3.2.2.5, 3.2.2.6, 3.5.1.-
   H2O + Nicotinamide adenine dinucleotide → H + ADPribose + Nicotinamide  (cytoplasm)

4. nicotinamidase reversible
   H2O + Nicotinamide ⇌ Ammonium + Nicotinate  (cytoplasm)

5. NAPRTase, EC 2.4.2.11
   H + 5 Phospho alpha D ribose 1 diphosphate + Nicotinate → Diphosphate + Nicotinate D ribonucleotide  (cytoplasm)

6. nicotinate nucleotide adenylyltransferase
   H + ATP + Nicotinate D ribonucleotide → Diphosphate + Deamino_NAD  (cytoplasm)

7. NAD synthase nh3, EC 6.3.1.5, 6.3.5.1
   ATP + Ammonium + Deamino_NAD → H + Nicotinamide adenine dinucleotide + AMP + Diphosphate  (cytoplasm)

8. NAD nucleosidase mitochondrial, EC 3.2.2.5, 3.2.2.6, 3.5.1.-
   H2O + Nicotinamide adenine dinucleotide → H + ADPribose + Nicotinamide  (mitochondrion)

9. nicotinamidase reversible mitochondrial, EC 3.5.1.19
   H2O + Nicotinamide ⇌ Ammonium + Nicotinate  (mitochondrion)

10. NAPRTase mitochondrial, EC 2.4.2.11
   H + Nicotinate + 5 Phospho alpha D ribose 1 diphosphate → Diphosphate + Nicotinate D ribonucleotide  (mitochondrion)

11. nicotinate nucleotide adenylyltransferase mitochondrial, EC 2.7.7.1, 2.7.7.18
   H + ATP + Nicotinate D ribonucleotide → Diphosphate + Deamino_NAD  (mitochondrion)

12. NAD synthase nh3 mitochondrial, EC 6.3.1.5, 6.3.5.1
   ATP + Ammonium + Deamino_NAD → H + Nicotinamide adenine dinucleotide + AMP + Diphosphate  (mitochondrion)

13. NADP phosphatase, EC 3.1.3.-, 3.1.3.1, 3.1.3.2
   H2O + Nicotinamide adenine dinucleotide phosphate → Phosphate + Nicotinamide adenine dinucleotide  (cytoplasm)

14. NADP phosphatase, EC 3.1.3.-, 3.1.3.1, 3.1.3.2
   H2O + Nicotinamide adenine dinucleotide phosphate → Nicotinamide adenine dinucleotide + Phosphate  (mitochondrion)

15. nicotinamide nucleotide adenylyltransferase mitochondrial, EC 2.7.7.1, 2.7.7.18
   H + ATP + NMN → Nicotinamide adenine dinucleotide + Diphosphate  (mitochondrion)

16. nicotinate nucleotide diphosphorylase carboxylating, EC 2.4.2.19
   2 H + 5 Phospho alpha D ribose 1 diphosphate + Quinolinate → CO2 + Diphosphate + Nicotinate D ribonucleotide  (cytoplasm)

17. nicotinate nucleotide diphosphorylase carboxylating mitochondrial, EC 2.4.2.19
   2 H + 5 Phospho alpha D ribose 1 diphosphate + Quinolinate → Diphosphate + CO2 + Nicotinate D ribonucleotide  (mitochondrion)

18. purine nucleoside phosphorylase Adenosine mitochondrial, EC 2.4.2.1
   Phosphate + Adenosine ⇌ Adenine + alpha D Ribose 1 phosphate  (mitochondrion)

19. purine nucleoside phosphorylase Guanosine mitochondrial, EC 2.4.2.1, 2.4.2.15
   Phosphate + Guanosine ⇌ Guanine + alpha D Ribose 1 phosphate  (mitochondrion)